One subsystem of GCF_001718695.1 (allons42/eBiota), a genome-scale metabolic model of an organism or community that the file does not name: 12 reactions and 21 genes.
The model file names no subsystems; reactions are grouped by the subsystem or pathway that their identifiers have in BiGG, VMH, KEGG or MetaCyc, so a group may be only a fragment of its pathway.

- Acetate + ATP <=> Acetyl phosphate + ADP in the cytosol. Acetate kinase (EC 2.7.2.15), encoded by WP_069238586.1 or WP_069239466.1 or WP_069240378.1.
- Acetyl-CoA + Phosphate <=> Acetyl phosphate + CoA in the cytosol. Phosphotransacetylase (EC 2.3.1.8), encoded by WP_080434844.1.
- Acetate + ATP + CoA => Acetyl-CoA + AMP + Diphosphate in the cytosol. Acetyl-CoA synthetase (EC 6.2.1.1), encoded by WP_069238627.1 or WP_069239489.1 or WP_196222100.1.
- Acetaldehyde + CoA + NAD+ <=> Acetyl-CoA + H+ + NADH in the cytosol. Acetaldehyde dehydrogenase (acetylating) (EC 1.2.1.10), encoded by WP_069240388.1.
- Acetate + Succinyl-CoA <=> Acetyl-CoA + Succinate in the cytosol. Succinyl-CoA:acetate CoA transferase (EC 2.8.3.18), encoded by WP_069240109.1.
- Reduced glutathione + D-Lactaldehyde + NAD+ <=> H+ + (R)-S-Lactoylglutathione + NADH in the cytosol. D-Lactaldehyde NAD+ oxidoreductase (glutathione-formylating), encoded by WP_034193640.1 or WP_069239469.1.
- D-Lactate + NAD+ <=> H+ + NADH + Pyruvate in the cytosol. D-lactate dehydrogenase (EC 1.1.1.28), encoded by WP_060234320.1 or WP_069239550.1.
- CoA + H+ + Pyruvate + Flavodoxin (oxidized) - obsolete => Acetyl-CoA + CO2 + Flavodoxin (reduced) - obsolete in the cytosol. Pyruvate flavodoxin oxidoreductase (EC 1.2.7.-, 1.2.7.1), encoded by (WP_010096657.1 and WP_043292593.1) or (WP_043292593.1 and WP_060234960.1).
- ATP [cytosol] + H2O [cytosol] + Sodium [cytosol] => ADP [cytosol] + H+ [cytosol] + Phosphate [cytosol] + Sodium [extracellular space]. Sodium transport out via ABC system (EC 3.6.3.15, 3.6.3.7), encoded by WP_060238840.1.
- H+ + Oxaloacetate => CO2 + Pyruvate in the cytosol. Oxaloacetate decarboxylase (EC 4.1.1.3), encoded by WP_010091337.1.
- Acetaldehyde + H+ + NADH => Ethanol + NAD+ in the cytosol. Alcohol dehydrogenase  reverse rxn  acetaldehyde   ethanol (EC 1.1.1.71), encoded by WP_014723080.1 or WP_069240238.1.
- Ethanol + NAD+ <=> Acetaldehyde + H+ + NADH in the cytosol. Alcohol dehydrogenase (ethanol) (EC 1.1.1.71), encoded by WP_014723080.1 or WP_034193640.1 or WP_069239461.1 or WP_069240238.1.

Subsystem: Pyruvate metabolism